# Metabolic pathways - Methanocaldococcus jannaschii (part 1 of 4)
KEGG pathway mja01100
Organism: Methanocaldococcus jannaschii (Prokaryotes > Archaea > Methanobacteriota > Methanocaldococcus)
Genes are placed on KEGG's reference pathway by orthology. The organism may not use every step.
Class: Pathway map

2-Oxocarboxylic acid chain extension, 2-oxoglutarate => 2-oxoadipate => 2-oxopimelate => 2-oxosuberate (module M00608, complete in this genome)
1) 2-Oxoglutarate + Acetyl-CoA <=> (R)-2-Hydroxybutane-1,2,4-tricarboxylate. Acetyl-CoA + H2O + 2-Oxoglutarate <=> (R)-2-Hydroxybutane-1,2,4-tricarboxylate + CoA (R00271, EC 2.3.3.14). Catalysed by methanogen homocitrate synthase: MJ_0503.
2) (R)-2-Hydroxybutane-1,2,4-tricarboxylate <=> (Z)-But-1-ene-1,2,4-tricarboxylate. (R)-2-Hydroxybutane-1,2,4-tricarboxylate <=> (Z)-But-1-ene-1,2,4-tricarboxylate + H2O (R03444, EC 4.2.1.114). Catalysed by methanogen homoaconitase large subunit: MJ_1003; methanogen homoaconitase small subunit: MJ_1271.
3) (Z)-But-1-ene-1,2,4-tricarboxylate <=> Homoisocitrate. Homoisocitrate <=> (Z)-But-1-ene-1,2,4-tricarboxylate + H2O (R04371, EC 4.2.1.114). Catalysed by methanogen homoaconitase large subunit: MJ_1003; methanogen homoaconitase small subunit: MJ_1271.
* Alternative to steps 2-3: (R)-2-Hydroxybutane-1,2,4-tricarboxylate <=> Homoisocitrate (R09720, EC 4.2.1.114). Catalysed by methanogen homoaconitase large subunit: MJ_1003; methanogen homoaconitase small subunit: MJ_1271.
4) Homoisocitrate <=> 2-Oxoadipate. Homoisocitrate + NAD+ <=> 2-Oxoadipate + CO2 + NADH + H+ (R01934, EC 1.1.1.87). Catalysed by methanogen homoisocitrate dehydrogenase: MJ_1596.
5) 2-Oxoadipate + Acetyl-CoA <=> (R)-(Homo)2-citrate. 2-Oxoadipate + Acetyl-CoA + H2O <=> (R)-(Homo)2-citrate + CoA (R08331, EC 2.3.3.-). Catalysed by methanogen homocitrate synthase: MJ_0503.
6) (R)-(Homo)2-citrate <=> cis-(Homo)2-aconitate. (R)-(Homo)2-citrate <=> cis-(Homo)2-aconitate + H2O (R10392, EC 4.2.1.114). Catalysed by methanogen homoaconitase large subunit: MJ_1003; methanogen homoaconitase small subunit: MJ_1271.
7) cis-(Homo)2-aconitate <=> (-)-threo-Iso(homo)2-citrate. cis-(Homo)2-aconitate + H2O <=> (-)-threo-Iso(homo)2-citrate (R10393, EC 4.2.1.114). Catalysed by methanogen homoaconitase large subunit: MJ_1003; methanogen homoaconitase small subunit: MJ_1271.
* Alternative to steps 6-7: (R)-(Homo)2-citrate <=> (-)-threo-Iso(homo)2-citrate (R10391, EC 4.2.1.114). Catalysed by methanogen homoaconitase large subunit: MJ_1003; methanogen homoaconitase small subunit: MJ_1271.
8) (-)-threo-Iso(homo)2-citrate <=> 2-Oxopimelate. (-)-threo-Iso(homo)2-citrate + NAD+ <=> 2-Oxopimelate + CO2 + NADH + H+ (R08214, EC 1.1.1.-). Catalysed by methanogen homoisocitrate dehydrogenase: MJ_1596.
9) 2-Oxopimelate + Acetyl-CoA <=> (R)-(Homo)3-citrate. 2-Oxopimelate + Acetyl-CoA + H2O <=> (R)-(Homo)3-citrate + CoA (R08332, EC 2.3.3.-). Catalysed by methanogen homocitrate synthase: MJ_0503.
10) (R)-(Homo)3-citrate <=> cis-(Homo)3-aconitate. (R)-(Homo)3-citrate <=> cis-(Homo)3-aconitate + H2O (R10395, EC 4.2.1.114). Catalysed by methanogen homoaconitase large subunit: MJ_1003; methanogen homoaconitase small subunit: MJ_1271.
11) cis-(Homo)3-aconitate <=> (-)-threo-Iso(homo)3-citrate. cis-(Homo)3-aconitate + H2O <=> (-)-threo-Iso(homo)3-citrate (R10396, EC 4.2.1.114). Catalysed by methanogen homoaconitase large subunit: MJ_1003; methanogen homoaconitase small subunit: MJ_1271.
* Alternative to steps 10-11: (R)-(Homo)3-citrate <=> (-)-threo-Iso(homo)3-citrate (R10394, EC 4.2.1.114). Catalysed by methanogen homoaconitase large subunit: MJ_1003; methanogen homoaconitase small subunit: MJ_1271.
12) (-)-threo-Iso(homo)3-citrate <=> 2-Oxosuberate. (-)-threo-Iso(homo)3-citrate + NAD+ <=> 2-Oxosuberate + CO2 + NADH + H+ (R08215, EC 1.1.1.-). Catalysed by methanogen homoisocitrate dehydrogenase: MJ_1596.

Cobalamin biosynthesis, anaerobic, uroporphyrinogen III => sirohydrochlorin => cobyrinate a,c-diamide (module M00924, complete in this genome)
1) Uroporphyrinogen III <=> Precorrin 2. 2 S-Adenosyl-L-methionine + Uroporphyrinogen III <=> 2 S-Adenosyl-L-homocysteine + Precorrin 2 (R03194, EC 2.1.1.107). Catalysed by uroporphyrin-III C-methyltransferase: MJ_0965.
2) Precorrin 2 <=> Sirohydrochlorin. Precorrin 2 + NAD+ <=> Sirohydrochlorin + NADH + H+ (R03947, EC 1.3.1.76). Catalysed by precorrin-2 dehydrogenase: MJ_0140.
3) Sirohydrochlorin <=> Cobalt-sirohydrochlorin. Sirohydrochlorin + Cobalt ion <=> Cobalt-sirohydrochlorin + 2 H+ (R05807, EC 4.99.1.3). Catalysed by sirohydrochlorin cobalto/nickelchelatase: MJ_0970.
4) Cobalt-sirohydrochlorin <=> Cobalt-factor III. Cobalt-sirohydrochlorin + S-Adenosyl-L-methionine <=> Cobalt-factor III + S-Adenosyl-L-homocysteine (R05808, EC 2.1.1.151). Catalysed by precorrin-2/cobalt-factor-2 C20-methyltransferase: MJ_0771.
5) Cobalt-factor III <=> Cobalt-precorrin 4. S-Adenosyl-L-methionine + Cobalt-factor III + Reduced acceptor <=> S-Adenosyl-L-homocysteine + Cobalt-precorrin 4 + Acceptor (R11580, EC 2.1.1.272). Catalysed by precorrin-3B C17-methyltransferase / cobalt-factor III methyltransferase: MJ_0813.
6) Cobalt-precorrin 4 <=> Cobalt-precorrin 5A. Cobalt-precorrin 4 + S-Adenosyl-L-methionine <=> Cobalt-precorrin 5A + S-Adenosyl-L-homocysteine (R05810, EC 2.1.1.271). Catalysed by precorrin-4/cobalt-precorrin-4 C11-methyltransferase: MJ_1578.
7) Cobalt-precorrin 5A <=> Cobalt-precorrin 5B. Cobalt-precorrin 5A + H2O <=> Cobalt-precorrin 5B + Acetaldehyde (R07772, EC 3.7.1.12). Catalysed by cobalt-precorrin 5A hydrolase: MJ_1144.
8) Cobalt-precorrin 5B <=> Cobalt-precorrin 6. Cobalt-precorrin 5B + S-Adenosyl-L-methionine <=> Cobalt-precorrin 6 + S-Adenosyl-L-homocysteine (R07773, EC 2.1.1.195). Catalysed by cobalt-precorrin-5B (C1)-methyltransferase: MJ_0022.
9) Cobalt-precorrin 6 <=> Cobalt-dihydro-precorrin 6. Cobalt-precorrin 6 + NADH + H+ <=> Cobalt-dihydro-precorrin 6 + NAD+ (R05812, EC 1.3.1.106). Catalysed by precorrin-6A/cobalt-precorrin-6A reductase: MJ_0552.
10) Cobalt-dihydro-precorrin 6 <=> Cobalt-precorrin 7. Cobalt-dihydro-precorrin 6 + S-Adenosyl-L-methionine <=> Cobalt-precorrin 7 + S-Adenosyl-L-homocysteine + CO2 (R07774, EC 2.1.1.196). Catalysed by cobalt-precorrin-6B (C15)-methyltransferase: MJ_0391.
11) Cobalt-precorrin 7 <=> Cobalt-precorrin 8. Cobalt-precorrin 7 + S-Adenosyl-L-methionine <=> Cobalt-precorrin 8 + S-Adenosyl-L-homocysteine (R07775, EC 2.1.1.289). Catalysed by cobalt-precorrin-7 (C5)-methyltransferase: MJ_1522.
12) Cobalt-precorrin 8 <=> Cobyrinate (R05814, EC 5.4.99.60). Catalysed by precorrin-8X/cobalt-precorrin-8 methylmutase: MJ_0930.
13) Cobyrinate <=> Cob(II)yrinate a,c diamide. Cobyrinate + 2 L-Glutamine + 2 ATP + 2 H2O <=> Cob(II)yrinate a,c diamide + 2 L-Glutamate + 2 ADP + 2 Orthophosphate (R05815, EC 6.3.5.11). Catalysed by cobyrinic acid a,c-diamide synthase: MJ_1421.

Glycolysis (Embden-Meyerhof pathway), glucose => pyruvate (module M00001, complete in this genome)
1) alpha-D-Glucose <=> alpha-D-Glucose 6-phosphate. alpha-D-Glucose + ADP <=> alpha-D-Glucose 6-phosphate + AMP (R09085, EC 2.7.1.147). Catalysed by ADP-dependent phosphofructokinase/glucokinase: MJ_1604.
2) alpha-D-Glucose 6-phosphate <=> D-Fructose 6-phosphate (R13199, EC 5.3.1.9). Catalysed by glucose-6-phosphate isomerase: MJ_1605.
3) D-Fructose 6-phosphate <=> D-Fructose 1,6-bisphosphate. ADP + D-Fructose 6-phosphate <=> AMP + D-Fructose 1,6-bisphosphate (R05805, EC 2.7.1.146). Catalysed by ADP-dependent phosphofructokinase/glucokinase: MJ_1604.
4) D-Fructose 1,6-bisphosphate <=> Glycerone phosphate + D-Glyceraldehyde 3-phosphate (R01068, EC 4.1.2.13). Catalysed by fructose 1,6-bisphosphate aldolase/phosphatase: MJ_0299; fructose-bisphosphate aldolase / 6-deoxy-5-ketofructose 1-phosphate synthase: MJ_1585; fructose-bisphosphate aldolase / 2-amino-3,7-dideoxy-D-threo-hept-6-ulosonate synthase: MJ_0400.
5) Glycerone phosphate <=> D-Glyceraldehyde 3-phosphate. D-Glyceraldehyde 3-phosphate <=> Glycerone phosphate (R01015, EC 5.3.1.1). Catalysed by triosephosphate isomerase (TIM): MJ_1528.
6) D-Glyceraldehyde 3-phosphate <=> 3-Phospho-D-glyceroyl phosphate. D-Glyceraldehyde 3-phosphate + Orthophosphate + NAD+ <=> 3-Phospho-D-glyceroyl phosphate + NADH + H+ (R01061, EC 1.2.1.59). Catalysed by glyceraldehyde-3-phosphate dehydrogenase (NAD(P)+) (phosphorylating): MJ_1146. Alternatively: D-Glyceraldehyde 3-phosphate + Orthophosphate + NADP+ <=> 3-Phospho-D-glyceroyl phosphate + NADPH + H+ (R01063, EC 1.2.1.59). Catalysed by glyceraldehyde-3-phosphate dehydrogenase (NAD(P)+) (phosphorylating): MJ_1146.
7) 3-Phospho-D-glyceroyl phosphate <=> 3-Phospho-D-glycerate. ATP + 3-Phospho-D-glycerate <=> ADP + 3-Phospho-D-glyceroyl phosphate (R01512, EC 2.7.2.3). Catalysed by phosphoglycerate kinase: MJ_0641.
* Alternative to steps 6-7: D-Glyceraldehyde 3-phosphate <=> 3-Phospho-D-glycerate. D-Glyceraldehyde 3-phosphate + H2O + 2 Oxidized ferredoxin <=> 3-Phospho-D-glycerate + 2 H+ + 2 Reduced ferredoxin (R07159, EC 1.2.7.6). Catalysed by glyceraldehyde-3-phosphate dehydrogenase (ferredoxin): MJ_1185.
8) 3-Phospho-D-glycerate <=> 2-Phospho-D-glycerate. 2-Phospho-D-glycerate <=> 3-Phospho-D-glycerate (R01518, EC 5.4.2.12). Catalysed by 2,3-bisphosphoglycerate-independent phosphoglycerate mutase: MJ_0010, MJ_1612.
9) 2-Phospho-D-glycerate <=> Phosphoenolpyruvate. 2-Phospho-D-glycerate <=> Phosphoenolpyruvate + H2O (R00658, EC 4.2.1.11). Catalysed by enolase 1/2/3: MJ_0232.
10) Phosphoenolpyruvate <=> Pyruvate. ATP + Pyruvate <=> ADP + Phosphoenolpyruvate (R00200, EC 2.7.1.40). Catalysed by pyruvate kinase: MJ_0108.

Valine/isoleucine biosynthesis, pyruvate => valine / 2-oxobutanoate => isoleucine (module M00019, complete in this genome)
1) Pyruvate <=> (S)-2-Acetolactate. (S)-2-Acetolactate + CO2 <=> 2 Pyruvate (R00226, EC 2.2.1.6). Catalysed by acetolactate synthase I/II/III large subunit: MJ_0277, MJ_0663; acetolactate synthase I/III small subunit: MJ_0161.
2) (S)-2-Acetolactate <=> 3-Hydroxy-3-methyl-2-oxobutanoic acid (R05071, EC 1.1.1.86). Catalysed by ketol-acid reductoisomerase: MJ_1543.
3) 3-Hydroxy-3-methyl-2-oxobutanoic acid => (R)-2,3-Dihydroxy-3-methylbutanoate. (R)-2,3-Dihydroxy-3-methylbutanoate + NADP+ <=> 3-Hydroxy-3-methyl-2-oxobutanoic acid + NADPH + H+ (R04440, EC 1.1.1.86). Catalysed by ketol-acid reductoisomerase: MJ_1543.
* Alternative to steps 2-3: (S)-2-Acetolactate => (R)-2,3-Dihydroxy-3-methylbutanoate. (R)-2,3-Dihydroxy-3-methylbutanoate + NADP+ <=> (S)-2-Acetolactate + NADPH + H+ (R04439, EC 1.1.1.86). Catalysed by ketol-acid reductoisomerase: MJ_1543.
4) (R)-2,3-Dihydroxy-3-methylbutanoate <=> 3-Methyl-2-oxobutanoic acid. (R)-2,3-Dihydroxy-3-methylbutanoate <=> 3-Methyl-2-oxobutanoic acid + H2O (R04441, EC 4.2.1.9). Catalysed by dihydroxy-acid dehydratase: MJ_1276.
5) 3-Methyl-2-oxobutanoic acid <=> L-Valine. L-Valine + 2-Oxoglutarate <=> 3-Methyl-2-oxobutanoic acid + L-Glutamate (R01214, EC 2.6.1.42). Catalysed by branched-chain amino acid aminotransferase: MJ_1008.
6) New starting compound: 2-Oxobutanoate <=> (S)-2-Aceto-2-hydroxybutanoate. Pyruvate + 2-Oxobutanoate <=> (S)-2-Aceto-2-hydroxybutanoate + CO2 (R08648, EC 2.2.1.6). Catalysed by acetolactate synthase I/II/III large subunit: MJ_0277, MJ_0663; acetolactate synthase I/III small subunit: MJ_0161.
7) (S)-2-Aceto-2-hydroxybutanoate <=> (R)-3-Hydroxy-3-methyl-2-oxopentanoate (R05069, EC 1.1.1.86). Catalysed by ketol-acid reductoisomerase: MJ_1543.
8) (R)-3-Hydroxy-3-methyl-2-oxopentanoate => (R)-2,3-Dihydroxy-3-methylpentanoate. (R)-2,3-Dihydroxy-3-methylpentanoate + NADP+ <=> (R)-3-Hydroxy-3-methyl-2-oxopentanoate + NADPH + H+ (R05068, EC 1.1.1.86). Catalysed by ketol-acid reductoisomerase: MJ_1543.
9) (R)-2,3-Dihydroxy-3-methylpentanoate <=> (S)-3-Methyl-2-oxopentanoic acid. (R)-2,3-Dihydroxy-3-methylpentanoate <=> (S)-3-Methyl-2-oxopentanoic acid + H2O (R05070, EC 4.2.1.9). Catalysed by dihydroxy-acid dehydratase: MJ_1276.
10) (S)-3-Methyl-2-oxopentanoic acid <=> L-Isoleucine. L-Isoleucine + 2-Oxoglutarate <=> (S)-3-Methyl-2-oxopentanoic acid + L-Glutamate (R02199, EC 2.6.1.42). Catalysed by branched-chain amino acid aminotransferase: MJ_1008.

Lysine biosynthesis, DAP aminotransferase pathway, aspartate => lysine (module M00527, complete in this genome)
1) L-Aspartate <=> 4-Phospho-L-aspartate. ATP + L-Aspartate <=> ADP + 4-Phospho-L-aspartate (R00480, EC 2.7.2.4). Catalysed by aspartate kinase: MJ_0571.
2) 4-Phospho-L-aspartate <=> L-Aspartate 4-semialdehyde. L-Aspartate 4-semialdehyde + Orthophosphate + NADP+ <=> 4-Phospho-L-aspartate + NADPH + H+ (R02291, EC 1.2.1.11). Catalysed by aspartate-semialdehyde dehydrogenase: MJ_0205.
3) L-Aspartate 4-semialdehyde <=> (2S,4S)-4-Hydroxy-2,3,4,5-tetrahydrodipicolinate. L-Aspartate 4-semialdehyde + Pyruvate <=> (2S,4S)-4-Hydroxy-2,3,4,5-tetrahydrodipicolinate + H2O (R10147, EC 4.3.3.7). Catalysed by 4-hydroxy-tetrahydrodipicolinate synthase: MJ_0244.
4) (2S,4S)-4-Hydroxy-2,3,4,5-tetrahydrodipicolinate <=> 2,3,4,5-Tetrahydrodipicolinate. 2,3,4,5-Tetrahydrodipicolinate + NAD+ + H2O <=> (2S,4S)-4-Hydroxy-2,3,4,5-tetrahydrodipicolinate + NADH + H+ (R04198, EC 1.17.1.8). Catalysed by 4-hydroxy-tetrahydrodipicolinate reductase: MJ_0422. Alternatively: 2,3,4,5-Tetrahydrodipicolinate + NADP+ + H2O <=> (2S,4S)-4-Hydroxy-2,3,4,5-tetrahydrodipicolinate + NADPH + H+ (R04199, EC 1.17.1.8). Catalysed by 4-hydroxy-tetrahydrodipicolinate reductase: MJ_0422.
5) 2,3,4,5-Tetrahydrodipicolinate <=> LL-2,6-Diaminoheptanedioate. LL-2,6-Diaminoheptanedioate + 2-Oxoglutarate <=> 2,3,4,5-Tetrahydrodipicolinate + L-Glutamate + H2O (R07613, EC 2.6.1.83). Catalysed by LL-diaminopimelate aminotransferase: MJ_1391.
6) LL-2,6-Diaminoheptanedioate <=> meso-2,6-Diaminoheptanedioate (R02735, EC 5.1.1.7). Catalysed by diaminopimelate epimerase: MJ_1119.
7) meso-2,6-Diaminoheptanedioate <=> L-Lysine. meso-2,6-Diaminoheptanedioate <=> L-Lysine + CO2 (R00451, EC 4.1.1.20). Catalysed by diaminopimelate decarboxylase: MJ_1097.

C5 isoprenoid biosynthesis, mevalonate pathway, archaea (module M00849, complete in this genome)
1) Acetyl-CoA <=> Acetoacetyl-CoA. 2 Acetyl-CoA <=> CoA + Acetoacetyl-CoA (R00238, EC 2.3.1.9). Catalysed by acetyl-CoA C-acetyltransferase: MJ_1549.
2) Acetoacetyl-CoA + Acetyl-CoA <=> (S)-3-Hydroxy-3-methylglutaryl-CoA. (S)-3-Hydroxy-3-methylglutaryl-CoA + CoA <=> Acetyl-CoA + H2O + Acetoacetyl-CoA (R01978, EC 2.3.3.10). Catalysed by hydroxymethylglutaryl-CoA synthase: MJ_1546.
3) (S)-3-Hydroxy-3-methylglutaryl-CoA <=> (R)-Mevalonate. (R)-Mevalonate + CoA + 2 NADP+ <=> (S)-3-Hydroxy-3-methylglutaryl-CoA + 2 NADPH + 2 H+ (R02082, EC 1.1.1.34). Catalysed by hydroxymethylglutaryl-CoA reductase (NADPH): MJ_0705.
4) (R)-Mevalonate <=> (R)-5-Phosphomevalonate. ATP + (R)-Mevalonate <=> ADP + (R)-5-Phosphomevalonate (R02245, EC 2.7.1.36). Catalysed by mevalonate kinase: MJ_1087.
5) (R)-5-Phosphomevalonate <=> trans-Anhydromevalonate 5-phosphate. (R)-5-Phosphomevalonate <=> trans-Anhydromevalonate 5-phosphate + H2O (R12894, EC 4.2.1.182). Catalysed by phosphomecalonate degydratase small subunit: MJ_1407; phosphomecalonate degydratase large subunit: MJ_1313.
6) trans-Anhydromevalonate 5-phosphate <=> Isopentenyl phosphate. trans-Anhydromevalonate 5-phosphate <=> Isopentenyl phosphate + CO2 (R12895, EC 4.1.1.126). Catalysed by flavin prenyltransferase: MJ_0102; anhydromevalonate phosphate decarboxylase: MJ_1133.
7) From the product of step 3: (R)-Mevalonate <=> (R)-Mevalonate 3-phosphate. Reaction R10779. No gene is listed for this step.
8) (R)-Mevalonate 3-phosphate <=> (R)-Mevalonate 3,5-bisphosphate. Reaction R10780. No gene is listed for this step.
9) (R)-Mevalonate 3,5-bisphosphate <=> Isopentenyl phosphate. Reaction R10781. No gene is listed for this step.
10) Isopentenyl phosphate <=> Isopentenyl diphosphate. ATP + Isopentenyl phosphate <=> ADP + Isopentenyl diphosphate (R10093, EC 2.7.4.26). Catalysed by isopentenyl phosphate kinase: MJ_0044.
11) Isopentenyl diphosphate <=> Dimethylallyl diphosphate (R01123, EC 5.3.3.2). Catalysed by isopentenyl-diphosphate Delta-isomerase: MJ_0862.

Incomplete reductive citrate cycle, acetyl-CoA => oxoglutarate (module M00620, complete in this genome)
1) Acetyl-CoA <=> Pyruvate. 2 Reduced ferredoxin + Acetyl-CoA + CO2 + 2 H+ <=> 2 Oxidized ferredoxin + Pyruvate + CoA (R01196, EC 1.2.7.1, 1.2.7.11). Catalysed by pyruvate ferredoxin oxidoreductase alpha subunit: MJ_0267; pyruvate ferredoxin oxidoreductase beta subunit: MJ_0266; pyruvate ferredoxin oxidoreductase delta subunit: MJ_0268; pyruvate ferredoxin oxidoreductase gamma subunit: MJ_0269; 2-oxoglutarate/2-oxoacid ferredoxin oxidoreductase subunit alpha: MJ_0276; 2-oxoglutarate/2-oxoacid ferredoxin oxidoreductase subunit beta: MJ_0537.
2) Pyruvate <=> Oxaloacetate. ATP + Pyruvate + HCO3- <=> ADP + Orthophosphate + Oxaloacetate (R00344, EC 6.4.1.1). Catalysed by pyruvate carboxylase subunit A: MJ_1229; pyruvate carboxylase subunit B: MJ_1231.
3) Oxaloacetate <=> (S)-Malate. (S)-Malate + NAD+ <=> Oxaloacetate + NADH + H+ (R00342, EC 1.1.1.37). Catalysed by malate dehydrogenase: MJ_0490.
4) (S)-Malate <=> Fumarate. (S)-Malate <=> Fumarate + H2O (R01082, EC 4.2.1.2). Catalysed by fumarate hydratase subunit alpha: MJ_1294; fumarate hydratase subunit beta: MJ_0617.
5) Fumarate <=> Succinate. Fumarate + Coenzyme M + Coenzyme B <=> Succinate + Coenzyme M 7-mercaptoheptanoylthreonine-phosphate heterodisulfide (R10660, EC 1.3.4.1). Catalysed by fumarate reductase (CoM/CoB) subunit A: MJ_0033; fumarate reductase (CoM/CoB) subunit B: MJ_0092.
6) Succinate <=> Succinyl-CoA. ATP + Succinate + CoA <=> ADP + Orthophosphate + Succinyl-CoA (R00405, EC 6.2.1.5). Catalysed by succinyl-CoA synthetase alpha subunit: MJ_1246; succinyl-CoA synthetase beta subunit: MJ_0210.
7) Succinyl-CoA <=> 2-Oxoglutarate. 2 Reduced ferredoxin + Succinyl-CoA + CO2 + 2 H+ <=> 2 Oxidized ferredoxin + 2-Oxoglutarate + CoA (R01197, EC 1.2.7.11, 1.2.7.3). Catalysed by 2-oxoglutarate/2-oxoacid ferredoxin oxidoreductase subunit alpha: MJ_0276; 2-oxoglutarate/2-oxoacid ferredoxin oxidoreductase subunit beta: MJ_0537; 2-oxoglutarate ferredoxin oxidoreductase subunit delta: MJ_0146; 2-oxoglutarate ferredoxin oxidoreductase subunit gamma: MJ_0536.

Tryptophan biosynthesis, chorismate => tryptophan (module M00023, complete in this genome)
1) Chorismate <=> Anthranilate. Chorismate + Ammonia <=> Anthranilate + Pyruvate + H2O (R00985, EC 4.1.3.27). Catalysed by anthranilate synthase component I: MJ_1075; anthranilate synthase component II: MJ_0238. Alternatively: Chorismate + L-Glutamine <=> Anthranilate + Pyruvate + L-Glutamate (R00986, EC 4.1.3.27). Catalysed by anthranilate synthase component I: MJ_1075; anthranilate synthase component II: MJ_0238.
2) Anthranilate <=> N-(5-Phospho-D-ribosyl)anthranilate. N-(5-Phospho-D-ribosyl)anthranilate + Diphosphate <=> Anthranilate + 5-Phospho-alpha-D-ribose 1-diphosphate (R01073, EC 2.4.2.18). Catalysed by anthranilate phosphoribosyltransferase: MJ_0234.
3) N-(5-Phospho-D-ribosyl)anthranilate <=> 1-(2-Carboxyphenylamino)-1-deoxy-D-ribulose 5-phosphate (R03509, EC 5.3.1.24). Catalysed by phosphoribosylanthranilate isomerase: MJ_0451.
4) 1-(2-Carboxyphenylamino)-1-deoxy-D-ribulose 5-phosphate <=> Indoleglycerol phosphate. 1-(2-Carboxyphenylamino)-1-deoxy-D-ribulose 5-phosphate <=> Indoleglycerol phosphate + CO2 + H2O (R03508, EC 4.1.1.48). Catalysed by indole-3-glycerol phosphate synthase: MJ_0918.
5) Indoleglycerol phosphate <=> L-Tryptophan. L-Serine + Indoleglycerol phosphate <=> L-Tryptophan + D-Glyceraldehyde 3-phosphate + H2O (R02722, EC 4.2.1.20). Catalysed by tryptophan synthase alpha chain: MJ_1038; tryptophan synthase beta chain: MJ_1037.

Ornithine biosynthesis, glutamate => ornithine (module M00028, complete in this genome)
1) L-Glutamate <=> N-Acetyl-L-glutamate. Acetyl-CoA + L-Glutamate <=> CoA + N-Acetyl-L-glutamate (R00259, EC 2.3.1.1). Catalysed by glutamate N-acetyltransferase / amino-acid N-acetyltransferase: MJ_0186.
2) N-Acetyl-L-glutamate <=> N-Acetyl-L-glutamate 5-phosphate. ATP + N-Acetyl-L-glutamate <=> ADP + N-Acetyl-L-glutamate 5-phosphate (R02649, EC 2.7.2.8). Catalysed by acetylglutamate kinase: MJ_0069.
3) N-Acetyl-L-glutamate 5-phosphate <=> N-Acetyl-L-glutamate 5-semialdehyde. N-Acetyl-L-glutamate 5-semialdehyde + Orthophosphate + NADP+ <=> N-Acetyl-L-glutamate 5-phosphate + NADPH + H+ (R03443, EC 1.2.1.38). Catalysed by N-acetyl-gamma-glutamyl-phosphate reductase: MJ_1096.
4) N-Acetyl-L-glutamate 5-semialdehyde <=> N-Acetylornithine. N-Acetylornithine + 2-Oxoglutarate <=> N-Acetyl-L-glutamate 5-semialdehyde + L-Glutamate (R02283, EC 2.6.1.11). Catalysed by acetylornithine/N-succinyldiaminopimelate aminotransferase: MJ_0721.
5) N-Acetylornithine <=> L-Ornithine. N-Acetylornithine + H2O <=> Acetate + L-Ornithine (R00669, EC 3.5.1.16). Catalysed by acetylornithine deacetylase: MJ_1497. Alternatively: N-Acetylornithine + L-Glutamate <=> L-Ornithine + N-Acetyl-L-glutamate (R02282, EC 2.3.1.35). Catalysed by glutamate N-acetyltransferase / amino-acid N-acetyltransferase: MJ_0186.

De novo pyrimidine biosynthesis, glutamine (+ PRPP) => UMP (module M00051, complete in this genome)
1) L-Glutamine <=> Carbamoyl phosphate. 2 ATP + L-Glutamine + HCO3- + H2O <=> 2 ADP + Orthophosphate + L-Glutamate + Carbamoyl phosphate (R00575, EC 6.3.5.5). Catalysed by carbamoyl-phosphate synthase large subunit: MJ_1378, MJ_1381; carbamoyl-phosphate synthase small subunit: MJ_1019.
2) Carbamoyl phosphate <=> N-Carbamoyl-L-aspartate. Carbamoyl phosphate + L-Aspartate <=> Orthophosphate + N-Carbamoyl-L-aspartate (R01397, EC 2.1.3.2). Catalysed by aspartate carbamoyltransferase catalytic subunit: MJ_1581; aspartate carbamoyltransferase regulatory subunit: MJ_1406.
3) N-Carbamoyl-L-aspartate <=> (S)-Dihydroorotate. (S)-Dihydroorotate + H2O <=> N-Carbamoyl-L-aspartate (R01993, EC 3.5.2.3). Catalysed by dihydroorotase: MJ_1490.
4) (S)-Dihydroorotate <=> Orotate. (S)-Dihydroorotate + NAD+ <=> Orotate + H+ + NADH (R01869, EC 1.3.1.14). Catalysed by dihydroorotate dehydrogenase electron transfer subunit: MJ_1446; dihydroorotate dehydrogenase (NAD+) catalytic subunit: MJ_0654.
5) Orotate + 5-Phospho-alpha-D-ribose 1-diphosphate <=> Orotidine 5'-phosphate. Orotidine 5'-phosphate + Diphosphate <=> Orotate + 5-Phospho-alpha-D-ribose 1-diphosphate (R01870, EC 2.4.2.10). Catalysed by orotate phosphoribosyltransferase: MJ_1109.
6) Orotidine 5'-phosphate <=> UMP. Orotidine 5'-phosphate <=> UMP + CO2 (R00965, EC 4.1.1.23). Catalysed by orotidine-5'-phosphate decarboxylase: MJ_0252.

Threonine biosynthesis, aspartate => homoserine => threonine (module M00018, complete in this genome)
1) L-Aspartate <=> 4-Phospho-L-aspartate. Reaction R00480 (MJ_0571), as in step 1 of module M00527.
2) 4-Phospho-L-aspartate <=> L-Aspartate 4-semialdehyde. Reaction R02291 (MJ_0205), as in step 2 of module M00527.
3) L-Aspartate 4-semialdehyde <=> L-Homoserine. L-Homoserine + NAD+ <=> L-Aspartate 4-semialdehyde + NADH + H+ (R01773, EC 1.1.1.3). Catalysed by homoserine dehydrogenase: MJ_1602. Alternatively: L-Homoserine + NADP+ <=> L-Aspartate 4-semialdehyde + NADPH + H+ (R01775, EC 1.1.1.3). Catalysed by homoserine dehydrogenase: MJ_1602.
4) L-Homoserine <=> O-Phospho-L-homoserine. ATP + L-Homoserine <=> ADP + O-Phospho-L-homoserine (R01771, EC 2.7.1.39). Catalysed by homoserine kinase: MJ_1104.
5) O-Phospho-L-homoserine <=> L-Threonine. O-Phospho-L-homoserine + H2O <=> L-Threonine + Orthophosphate (R01466, EC 4.2.3.1). Catalysed by threonine synthase: MJ_1465.

F420 biosynthesis, archaea (module M00378, complete in this genome)
1) 5-Amino-6-(1-D-ribitylamino)uracil <=> 5-Amino-5-(4-hydroxybenzyl)-6-(D-ribitylimino)-5,6-dihydrouracil. 5-Amino-6-(1-D-ribitylamino)uracil + L-Tyrosine + S-Adenosyl-L-methionine <=> 5-Amino-5-(4-hydroxybenzyl)-6-(D-ribitylimino)-5,6-dihydrouracil + Iminoglycine + L-Methionine + 5'-Deoxyadenosine (R12161, EC 2.5.1.147). Catalysed by 5-amino-6-(D-ribitylamino)uracil---L-tyrosine 4-hydroxyphenyl transferase: MJ_1431.
2) 5-Amino-5-(4-hydroxybenzyl)-6-(D-ribitylimino)-5,6-dihydrouracil <=> 7,8-Didemethyl-8-hydroxy-5-deazariboflavin. 5-Amino-5-(4-hydroxybenzyl)-6-(D-ribitylimino)-5,6-dihydrouracil + S-Adenosyl-L-methionine <=> 7,8-Didemethyl-8-hydroxy-5-deazariboflavin + Ammonia + L-Methionine + 5'-Deoxyadenosine (R12162, EC 4.3.1.32). Catalysed by 7,8-didemethyl-8-hydroxy-5-deazariboflavin synthase: MJ_0446.
3) New starting compound: (2S)-2-Phospholactate <=> (2S)-Lactyl-2-diphospho-5'-guanosine. (2S)-2-Phospholactate + GTP <=> (2S)-Lactyl-2-diphospho-5'-guanosine + Diphosphate (R09397, EC 2.7.7.68). Catalysed by 2-phospho-L-lactate/phosphoenolpyruvate guanylyltransferase: MJ_0887.
4) (2S)-Lactyl-2-diphospho-5'-guanosine + 7,8-Didemethyl-8-hydroxy-5-deazariboflavin <=> Coenzyme F420-0. 7,8-Didemethyl-8-hydroxy-5-deazariboflavin + (2S)-Lactyl-2-diphospho-5'-guanosine <=> Coenzyme F420-0 + GMP (R09398, EC 2.7.8.28). Catalysed by LPPG:FO 2-phospho-L-lactate transferase: MJ_1256.
5) Coenzyme F420-0 <=> Coenzyme F420-1. Coenzyme F420-0 + GTP + L-Glutamate <=> Coenzyme F420-1 + GDP + Orthophosphate (R09399, EC 6.3.2.31). Catalysed by coenzyme F420-0:L-glutamate ligase / coenzyme F420-1:gamma-L-glutamate ligase: MJ_0768.
6) Coenzyme F420-1 <=> Coenzyme F420. Coenzyme F420-1 + GTP + L-Glutamate <=> Coenzyme F420 + GDP + Orthophosphate (R09400, EC 6.3.2.34). Catalysed by coenzyme F420-0:L-glutamate ligase / coenzyme F420-1:gamma-L-glutamate ligase: MJ_0768.

Pentose bisphosphate pathway (nucleoside degradation), archaea, nucleoside/NMP => 3-PGA/glycerone phosphate (module M00968, complete in this genome)
1) Uridine <=> alpha-D-Ribose 1-phosphate. Reaction R01876. No gene is listed for this step.
2) New starting compound: Guanosine <=> alpha-D-Ribose 1-phosphate. Reaction R02147. No gene is listed for this step.
3) alpha-D-Ribose 1-phosphate <=> D-Ribose 1,5-bisphosphate. Reaction R11535 or R13089. No gene is listed for this step.
4) New starting compound: AMP <=> D-Ribose 1,5-bisphosphate. AMP + Orthophosphate <=> Adenine + D-Ribose 1,5-bisphosphate (R10836, EC 2.4.2.57). Catalysed by AMP phosphorylase: MJ_0667.
5) New starting compound: CMP <=> D-Ribose 1,5-bisphosphate. CMP + Orthophosphate <=> Cytosine + D-Ribose 1,5-bisphosphate (R10837, EC 2.4.2.57). Catalysed by AMP phosphorylase: MJ_0667.
6) New starting compound: UMP <=> D-Ribose 1,5-bisphosphate. UMP + Orthophosphate <=> Uracil + D-Ribose 1,5-bisphosphate (R10838, EC 2.4.2.57). Catalysed by AMP phosphorylase: MJ_0667.
7) D-Ribose 1,5-bisphosphate <=> D-Ribulose 1,5-bisphosphate (R10555, EC 5.3.1.29). Catalysed by ribose 1,5-bisphosphate isomerase: MJ_0122.
8) D-Ribulose 1,5-bisphosphate <=> 3-Phospho-D-glycerate. D-Ribulose 1,5-bisphosphate + Oxygen <=> 3-Phospho-D-glycerate + 2-Phosphoglycolate (R03140, EC 4.1.1.39). Catalysed by ribulose-bisphosphate carboxylase large chain: MJ_1235.
9) From the product of step 7: D-Ribulose 1,5-bisphosphate <=> D-Ribulose 1-phosphate. Reaction R13090. No gene is listed for this step.
10) D-Ribulose 1-phosphate <=> Glycerone phosphate. D-Ribulose 1-phosphate <=> Glycerone phosphate + Glycolaldehyde (R12696, EC 4.1.2.17). Catalysed by L-fuculose-phosphate aldolase: MJ_1418.

Methanofuran biosynthesis (module M00935, complete in this genome)
1) D-Glyceraldehyde 3-phosphate <=> (5-Formylfuran-3-yl)methyl phosphate. (5-Formylfuran-3-yl)methyl phosphate + Orthophosphate + 2 H2O <=> 2 D-Glyceraldehyde 3-phosphate (R10935, EC 4.2.3.153). Catalysed by (5-formylfuran-3-yl)methyl phosphate synthase: MJ_1099.
2) (5-Formylfuran-3-yl)methyl phosphate <=> [5-(Aminomethyl)furan-3-yl]methyl phosphate. (5-Formylfuran-3-yl)methyl phosphate + L-Alanine <=> [5-(Aminomethyl)furan-3-yl]methyl phosphate + Pyruvate (R11038, EC 2.6.1.108). Catalysed by (5-formylfuran-3-yl)methyl phosphate transaminase: MJ_0684.
3) [5-(Aminomethyl)furan-3-yl]methyl phosphate <=> [5-(Aminomethyl)furan-3-yl]methyl diphosphate. [5-(Aminomethyl)furan-3-yl]methyl phosphate + ATP <=> [5-(Aminomethyl)furan-3-yl]methyl diphosphate + ADP (R11039, EC 2.7.4.31). Catalysed by 5-(aminomethyl)-3-furanmethanol phosphate kinase: MJ_0458.
4) New starting compound: L-Tyrosine <=> Tyramine. L-Tyrosine <=> Tyramine + CO2 (R00736, EC 4.1.1.25). Catalysed by tyrosine decarboxylase / aspartate 1-decarboxylase: MJ_0050.
5) Tyramine <=> gamma-Glutamyltyramine. ATP + Tyramine + L-Glutamate <=> ADP + Orthophosphate + gamma-Glutamyltyramine (R10902, EC 6.3.4.24). Catalysed by tyramine---L-glutamate ligase: MJ_0815.
6) [5-(Aminomethyl)furan-3-yl]methyl diphosphate + gamma-Glutamyltyramine <=> (4-{4-[2-(gamma-L-Glutamylamino)ethyl]phenoxymethyl}furan-2-yl)methanamine. [5-(Aminomethyl)furan-3-yl]methyl diphosphate + gamma-Glutamyltyramine <=> (4-{4-[2-(gamma-L-Glutamylamino)ethyl]phenoxymethyl}furan-2-yl)methanamine + Diphosphate (R11040, EC 2.5.1.131). Catalysed by (4-(4-[2-(gamma-L-glutamylamino)ethyl]phenoxymethyl)furan-2-yl)methanamine synthase: MJ_0840.

Pyrimidine ribonucleotide biosynthesis, UMP => UDP/UTP,CDP/CTP (module M00052, complete in this genome)
1) UMP <=> UDP. ATP + UMP <=> ADP + UDP (R00158, EC 2.7.4.22). Catalysed by uridylate kinase: MJ_1259.
2) UDP <=> UTP. ATP + UDP <=> ADP + UTP (R00156, EC 2.7.4.6). Catalysed by nucleoside-diphosphate kinase: MJ_1265.
